Pathway: Nitrogen cycle - Citrobacter sp. TBCP-5362
KEGG pathway ciq01310
Organism: Citrobacter sp. TBCP-5362 (Prokaryotes > Bacteria > Enterobacteria > Citrobacter)
Genes are placed on KEGG's reference pathway by orthology. The organism may not use every step.
Only part of this genome's gene assignments is listed here.
Class: Pathway map

Dissimilatory nitrate reduction, nitrate => ammonia (module M00530, complete in this genome):
1. Nitrate => Nitrite. Nitrite + Acceptor + H2O <=> Nitrate + Reduced acceptor (R00798, EC 1.7.99.-). Catalysed by nitrate reductase / nitrite oxidoreductase, beta subunit: narH (FD428_10150), narH (FD428_11040); nitrate reductase gamma subunit: narI (FD428_10160), narI (FD428_11030); nitrate reductase (cytochrome): napA (FD428_07320); nitrate reductase (cytochrome), electron transfer subunit: napB (FD428_07335). Alternatively: Nitrate + Hydroquinone <=> Nitrite + Quinone + H2O (R09497, EC 1.7.5.1). Catalysed by nitrate reductase / nitrite oxidoreductase, beta subunit: narH; nitrate reductase gamma subunit: narI. Alternatively: 2 Ferrocytochrome + Nitrate <=> 2 Ferricytochrome + Nitrite + H2O (R03071, EC 1.9.6.1). Catalysed by nitrate reductase (cytochrome): napA.
2. Nitrite => Ammonia. Ammonia + 3 NAD+ + 2 H2O <=> Nitrite + 3 NADH + 3 H+ (R00787, EC 1.7.1.15, 1.7.1.4). Catalysed by nitrite reductase [NAD(P)H]: nirD (FD428_10115); nitrite reductase (NADH) small subunit: nirD (FD428_01745). Alternatively: Ammonia + 2 H2O + 6 Ferricytochrome c <=> Nitrite + 6 Ferrocytochrome c + 6 H+ (R05712, EC 1.7.2.2). Catalysed by nitrite reductase (cytochrome c-552): nrfA (FD428_19875).

Modules complete in this genome:
- Assimilatory nitrate reduction, nitrate => ammonia (M00531)
- Dissimilatory nitrate reduction, nitrate => ammonia (M00530)
